AGORA2 Escherichia coli KTE79: genome-scale metabolic model of Escherichia coli KTE79 (version 2.01)
AGORA2 reconstructs the metabolism of human-associated microbes: drafts from KBase/ModelSEED refined with the DEMETER pipeline (Heinken et al. 2023, PMID 36658342).

The model has 3640 reactions, 3158 metabolites and 1432 genes. Metabolites by compartment: cytosol 2028, extracellular space 565, periplasm 565.

Subsystems (reactions, genes):
- Transport, periplasmatic: 1161, 0
- Exchange/demand reaction: 585, 113
- Glycerophospholipid metabolism: 207, 74
- Drug metabolism: 185, 4
- Fatty acid synthesis: 132, 14
- Nucleotide interconversion: 86, 76
- Arginine and proline metabolism: 44, 64
- Reactions with no subsystem: 41, 20
- Cell wall biosynthesis: 39, 39
- Xenobiotics metabolism: 38, 47
- Glycolysis/gluconeogenesis: 36, 67
- Valine, leucine, and isoleucine metabolism: 33, 44
- Phenylalanine metabolism: 33, 39
- Pyruvate metabolism: 33, 67
- Pentose phosphate pathway: 31, 45
- Pentose and glucuronate interconversions: 30, 47
- Methionine and cysteine metabolism: 30, 42
- Lipopolysaccharide biosynthesis: 30, 33
- Folate metabolism: 29, 32
- Fructose and mannose metabolism: 29, 59
- Ubiquinone and other terpenoid-quinone biosynthesis: 28, 17
- Citric acid cycle: 26, 39
- Starch and sucrose metabolism: 25, 32
- Flavonoid, isoflavonoid, and polyphenol metabolism: 24, 22
- Glycine, serine, alanine, and threonine metabolism: 23, 41
- Pyrimidine synthesis: 23, 22
- Vitamin B12 metabolism: 22, 18
- NAD metabolism: 22, 28
- Glyoxylate and dicarboxylate metabolism: 21, 41
- Fatty acid oxidation: 21, 25
- Lysine metabolism: 20, 23
- Terpenoid backbone biosynthesis: 20, 16
- Tyrosine metabolism: 19, 32
- Biotin metabolism: 19, 13
- Aminosugar metabolism: 19, 29
- Propanoate metabolism: 18, 38
- Tryptophan metabolism: 18, 28
- Peptide metabolism: 18, 10
- Pyrimidine catabolism: 17, 21
- Purine catabolism: 17, 26
- Vitamin B2 metabolism: 16, 21
- Histidine metabolism: 16, 18
- Vitamin B6 metabolism: 15, 19
- Miscellaneous: 15, 28
- Thiamine metabolism: 15, 21
- Galactose metabolism: 15, 23
- CoA synthesis: 13, 11
- Sulfur metabolism: 13, 20
- Purine synthesis: 13, 14
- Sphingolipid metabolism: 13, 8
- Alanine and aspartate metabolism: 13, 21
- Glutathione metabolism: 12, 23
- Glutamate metabolism: 12, 22
- Urea cycle: 9, 19
- Heme synthesis: 9, 11
- Inositol phosphate metabolism: 9, 9
- Ascorbate and aldarate metabolism: 8, 16
- Butanoate metabolism: 8, 9
- Beta-alanine metabolism: 8, 18
- Nucleotide sugar metabolism: 7, 19
- N-glycan degradation: 7, 7
- Nitrogen metabolism: 7, 6
- Aminobenzoate degradation: 6, 7
- Bile acid metabolism: 6, 2
- Plant polysaccharide degradation: 6, 5
- Others: 6, 8
- Vitamin A metabolism: 6, 13
- Methane metabolism: 5, 5
- O-glycan degradation: 5, 2
- Naphthalene degradation: 5, 5
- Unassigned: 5, 8
- Benzoate degradation: 4, 3
- Nucleotide salvage pathway: 4, 6
- Phenylpropanoid biosynthesis: 4, 2
- Cholesterol metabolism: 4, 3
- Squalene and cholesterol synthesis: 4, 7
- Geraniol degradation: 4, 9
- Fluorobenzoate degradation: 3, 1
- Tetrahydrobiopterin metabolism: 3, 2
- Primary amine metabolism: 3, 4
- Fatty acid biosynthesis: 3, 2
- Taurine and hypotaurine metabolism: 3, 7
- ROS detoxification: 3, 10
- Polycyclic aromatic hydrocarbon degradation: 2, 1
- Zeatin biosynthesis: 2, 2
- Toluene degradation: 2, 3
- Atrazine degradation: 2, 2
- Oxidative phosphorylation: 2, 3
- Steroid metabolism: 2, 4
- Biosynthesis of siderophore group nonribosomal peptides: 2, 3
- Diterpenoid biosynthesis: 2, 1
- tRNA Charging: 2, 3
- Bile acid synthesis: 2, 11
- Histone phosphorylation: 2, 5
- Limonene and pinene degradation: 2, 3
- CoA catabolism: 2, 3
- Isoquinoline alkaloid biosynthesis: 2, 2
- Selenoamino acid metabolism: 2, 4
- Carbon fixation pathways in prokaryotes: 1, 4
- Glycine, serine and threonine metabolism: 1, 1
- Transport, extracellular: 1, 0
- C5-branched dibasic acid metabolism: 1, 2
- Nicotine degradation: 1, 1
- Heparan sulfate degradation: 1, 1
- Inorganic ion metabolism: 1, 1
- Glycosphingolipid metabolism: 1, 2
- Arachidonic acid metabolism: 1, 2
- D-Arginine and D-ornithine metabolism: 1, 2
- Cyanoamino acid metabolism: 1, 4
- Lipoate metabolism: 1, 2
- Carbon fixation in photosynthetic organisms: 1, 1